One subsystem of Generated by homology with MetaCyc database (JunGeng/Microbiota-D3), a genome-scale metabolic model of Anaerostipes caccae L1-92: 3 reactions and 3 genes.

1. mutarotase;galactose-1-epimerase;Aldose 1-epimerase;aldose-1-epimerase, EC 5.1.3.3
   beta-D-galactopyranose ⇌ alpha-D-galactopyranose  (system)
   Genes: WP_039946483.1
   Rhea 28678

2. galactokinase, EC 2.7.1.6
   alpha-D-galactopyranose + ATP ⇌ ADP + alpha-D-galactose 1-phosphate + H+  (system)
   Genes: WP_006566492.1
   Rhea 13556; KEGG R01092

3. phosphoglucomutase;alpha-phosphoglucomutase, EC 5.4.2.2
   alpha-D-glucopyranose 1-phosphate ⇌ D-glucose-6-phosphate  (system)
   Genes: WP_006568163.1
   Rhea 23539; KEGG R00959

Subsystem: D-galactose degradation V (Leloir pathway)